# Cardiolipin Biosynthesis CL(i-14:0/21:0/22:0/i-22:0) (SMP0339560)

Organism: Mus musculus
Category: Metabolite Pathway / Metabolic

## Summary
Cardiolipin (CL) is an important component of the inner mitochondrial membrane where it constitutes about 20% of the total lipid composition. It is essential for the optimal function of numerous enzymes that are involved in mitochondrial energy metabolism (Wikipedia). Cardiolipin biosynthesis occurs mainly in the mitochondria, but there also exists an alternative synthesis route for CDP-diacylglycerol that takes place in the endoplasmic reticulum. This second route may supplement this pathway. All membrane-localized enzymes are coloured dark green in the image. First, dihydroxyacetone phosphate (or glycerone phosphate) from glycolysis is used by the cytosolic enzyme glycerol-3-phosphate dehydrogenase [NAD(+)] to synthesize sn-glycerol 3-phosphate. Second, the mitochondrial outer membrane enzyme glycerol-3-phosphate acyltransferase esterifies an acyl-group to the sn-1 position of sn-glycerol 3-phosphate to form 1-acyl-sn-glycerol 3-phosphate (lysophosphatidic acid or LPA). Third, the enzyme 1-acyl-sn-glycerol-3-phosphate acyltransferase converts LPA into phosphatidic acid (PA or 1,2-diacyl-sn-glycerol 3-phosphate) by esterifying an acyl-group to the sn-2 position of the glycerol backbone. PA is then transferred to the inner mitochondrial membrane to continue cardiolipin synthesis. Fourth, magnesium-dependent phosphatidate cytidylyltransferase catalyzes the conversion of PA into CDP-diacylglycerol. Fifth, CDP-diacylglycerol--glycerol-3-phosphate 3-phosphatidyltransferase synthesizes phosphatidylglycerophosphate (PGP). Sixth, phosphatidylglycerophosphatase and protein-tyrosine phosphatase dephosphorylates PGP to form phosphatidylglycerol (PG). Last, cardiolipin synthase catalyzes the synthesis of cardiolipin by transferring a phosphatidyl group from a second CDP-diacylglycerol to PG. It requires a divalent metal cation cofactor.

## References
PMID 3027100, PMID 3755721, PMID 3015943, PMID 1721057, PMID 16682971, PMID 16141072